GCF_000011065.1-checkpoint (canc1993/cheshire-gapfilling): Respiratory chain
Organism: an organism or community that the file does not name
3 reactions and 5 genes.
The model file names no subsystems; reactions are grouped by the subsystem or pathway that their identifiers have in BiGG, VMH, KEGG or MetaCyc, so a group may be only a fragment of its pathway.

1. FRDO, EC 1.18.1.2
   NADP+ + Reduced ferredoxin ⇌ H+ + NADPH + Oxidized ferredoxin  (cytosol)
   Genes: G_NP_811748_1 and NP_811749.1

2. BC10 new (BC10_new)
   2 H+ [cytosol] + 2 Ferricytochrome c-553 [cytosol] + Menaquinol 6 [cytosol] → 4 H+ [extracellular space] + Menaquinone 6 [cytosol] + 2 Ferrocytochrome c-553 [cytosol]

3. NDH 1 (NDH_1)
   3 H+ [cytosol] + NADPH [cytosol] + Menaquinone 6 [cytosol] → NADP+ [cytosol] + 2 H+ [extracellular space] + Menaquinol 6 [cytosol]
   Genes: G_NP_809037_1 and NP_812971.1 and NP_812978.1

Genes: G_NP_811748_1, NP_811749.1, G_NP_809037_1, NP_812971.1, NP_812978.1